Pyruvate metabolism - Corynebacterium diphtheriae CDCE 8392
KEGG pathway cdd00620
Organism: Corynebacterium diphtheriae CDCE 8392 (Prokaryotes > Bacteria > Actinomycetota > Corynebacterium)
Projected from a reference pathway through KEGG orthologs, so not all of it need apply to this organism.
Class: Metabolism > Carbohydrate metabolism

Pyruvate oxidation, pyruvate => acetyl-CoA (module M00307, complete in this genome):
1) Pyruvate + Thiamin diphosphate => 2-(alpha-Hydroxyethyl)thiamine diphosphate. Pyruvate + Thiamin diphosphate <=> 2-(alpha-Hydroxyethyl)thiamine diphosphate + CO2 (R00014, EC 1.2.4.1). Catalysed by pyruvate dehydrogenase E1 component: aceE (CDCE8392_1583).
2) 2-(alpha-Hydroxyethyl)thiamine diphosphate + Enzyme N6-(lipoyl)lysine <=> [Dihydrolipoyllysine-residue acetyltransferase] S-acetyldihydrolipoyllysine + Thiamin diphosphate (R03270, EC 1.2.4.1). Catalysed by pyruvate dehydrogenase E1 component: aceE.
3) [Dihydrolipoyllysine-residue acetyltransferase] S-acetyldihydrolipoyllysine <=> Acetyl-CoA + Enzyme N6-(dihydrolipoyl)lysine. Acetyl-CoA + Enzyme N6-(dihydrolipoyl)lysine <=> CoA + [Dihydrolipoyllysine-residue acetyltransferase] S-acetyldihydrolipoyllysine (R02569, EC 2.3.1.12). Catalysed by pyruvate dehydrogenase E2 component (dihydrolipoyllysine-residue acetyltransferase): sucB (CDCE8392_1545).
  Alternative to steps 1-3: Pyruvate => Acetyl-CoA. Pyruvate + CoA + NAD+ <=> Acetyl-CoA + CO2 + NADH + H+ (R00209, EC 1.2.1.104). Catalysed by pyruvate dehydrogenase E1 component: aceE; dihydrolipoyl dehydrogenase: lpd (CDCE8392_0318); pyruvate dehydrogenase E2 component (dihydrolipoyllysine-residue acetyltransferase): sucB.
4) Enzyme N6-(dihydrolipoyl)lysine <=> Enzyme N6-(lipoyl)lysine. Enzyme N6-(dihydrolipoyl)lysine + NAD+ <=> Enzyme N6-(lipoyl)lysine + NADH + H+ (R07618, EC 1.8.1.4). Catalysed by dihydrolipoyl dehydrogenase: lpd.

Phosphate acetyltransferase-acetate kinase pathway, acetyl-CoA => acetate (module M00579, complete in this genome):
1) Acetyl-CoA <=> Acetyl phosphate. Acetyl-CoA + Orthophosphate <=> CoA + Acetyl phosphate (R00230, EC 2.3.1.8). Catalysed by phosphate acetyltransferase: pta (CDCE8392_1932).
2) Acetyl phosphate <=> Acetate. ATP + Acetate <=> ADP + Acetyl phosphate (R00315, EC 2.7.2.1). Catalysed by acetate kinase: ackA (CDCE8392_1931).

CAM (Crassulacean acid metabolism), dark (module M00168, complete in this genome):
1) Phosphoenolpyruvate + CO2 => Oxaloacetate. Orthophosphate + Oxaloacetate <=> H2O + Phosphoenolpyruvate + CO2 (R00345, EC 4.1.1.31). Catalysed by phosphoenolpyruvate carboxylase: ppc (CDCE8392_1024).
2) Oxaloacetate <=> (S)-Malate. (S)-Malate + NAD+ <=> Oxaloacetate + NADH + H+ (R00342, EC 1.1.1.37). Catalysed by malate dehydrogenase: mdh (CDCE8392_1682).

Further reactions:
  Phosphoenolpyruvate => Pyruvate. ATP + Pyruvate <=> ADP + Phosphoenolpyruvate (R00200, EC 2.7.1.40). Catalysed by pyruvate kinase: pyk (CDCE8392_1461).
  Acetyl phosphate => Acetate. Acetyl phosphate + H2O <=> Acetate + Orthophosphate (R00317, EC 3.6.1.7). Catalysed by acylphosphatase: CDCE8392_1449.
  Acetyl-CoA + Formate <=> Pyruvate. Acetyl-CoA + Formate <=> CoA + Pyruvate (R00212, EC 2.3.1.54). Catalysed by formate C-acetyltransferase: pflB (CDCE8392_0331).
  Acetyl-CoA => Acetoacetyl-CoA. 2 Acetyl-CoA <=> CoA + Acetoacetyl-CoA (R00238, EC 2.3.1.9). Catalysed by acetyl-CoA C-acetyltransferase: fadA (CDCE8392_2030).
  Pyruvate => Oxaloacetate. ATP + Pyruvate + HCO3- <=> ADP + Orthophosphate + Oxaloacetate (R00344, EC 6.4.1.1). Catalysed by pyruvate carboxylase: pyc (CDCE8392_0594).
  Pyruvate => Acetate. Pyruvate + Ubiquinone + H2O <=> Acetate + Ubiquinol + CO2 (R03145, EC 1.2.5.1). Catalysed by pyruvate dehydrogenase (quinone): CDCE8392_1831.
  Acetate <=> Acetyl-CoA. Succinyl-CoA + Acetate <=> Acetyl-CoA + Succinate (R10343, EC 2.8.3.18). Catalysed by succinyl-CoA:acetate CoA-transferase: cat1 (CDCE8392_1794).
  Acetyl-CoA => Malonyl-CoA. ATP + Acetyl-CoA + HCO3- <=> ADP + Orthophosphate + Malonyl-CoA (R00742, EC 6.4.1.2). Catalysed by acetyl-CoA/propionyl-CoA/long-chain acyl-CoA carboxylase, biotin carboxylase, biotin carboxyl carrier protein: accBC (CDCE8392_0597).
  Acetyl-CoA => alpha-Isopropylmalate. alpha-Isopropylmalate + CoA <=> Acetyl-CoA + 3-Methyl-2-oxobutanoic acid + H2O (R01213, EC 2.3.3.13). Catalysed by 2-isopropylmalate synthase: leuA (CDCE8392_0222).
  Phosphoenolpyruvate => Pyruvate. Nucleoside triphosphate + Pyruvate <=> NDP + Phosphoenolpyruvate (R02320, EC 2.7.1.40). Catalysed by pyruvate kinase: pyk.
  Oxaloacetate <=> Phosphoenolpyruvate. GTP + Oxaloacetate <=> GDP + Phosphoenolpyruvate + CO2 (R00431, EC 4.1.1.32). Catalysed by phosphoenolpyruvate carboxykinase (GTP): pck (CDCE8392_2079).
  Oxaloacetate <=> Phosphoenolpyruvate. ITP + Oxaloacetate <=> IDP + Phosphoenolpyruvate + CO2 (R00726, EC 4.1.1.32). Catalysed by phosphoenolpyruvate carboxykinase (GTP): pck.
  (S)-Malate <=> Fumarate. (S)-Malate <=> Fumarate + H2O (R01082, EC 4.2.1.2). Catalysed by fumarate hydratase, class II: fum (CDCE8392_0844).
  (S)-Malate <=> Oxaloacetate. (S)-Malate + FAD <=> Oxaloacetate + FADH2 (R01257, EC 1.1.5.4). Catalysed by malate dehydrogenase (quinone): mqo (CDCE8392_1411).
  (S)-Lactate <=> Pyruvate. (S)-Lactate + NAD+ <=> Pyruvate + NADH + H+ (R00703, EC 1.1.1.27). Catalysed by L-lactate dehydrogenase: ldh1 (CDCE8392_0378), CDCE8392_2146.
  Acetaldehyde <=> Acetate. Acetaldehyde + NADP+ + H2O <=> Acetate + NADPH + H+ (R00711, EC 1.2.1.-). Catalysed by aldehyde dehydrogenase: aldA (CDCE8392_2009).
  Ethanol <=> Acetaldehyde. Ethanol + NAD+ <=> Acetaldehyde + NADH + H+ (R00754, EC 1.1.1.1). Catalysed by alcohol dehydrogenase, propanol-preferring: adhA (CDCE8392_2008).
  (R)-S-Lactoylglutathione => (R)-Lactate. (R)-S-Lactoylglutathione + H2O <=> Glutathione + (R)-Lactate (R01736, EC 3.1.2.6). Catalysed by hydroxyacylglutathione hydrolase: CDCE8392_1262.

Modules complete in this genome:
  Phosphate acetyltransferase-acetate kinase pathway, acetyl-CoA => acetate (M00579)
  CAM (Crassulacean acid metabolism), dark (M00168)
  Pyruvate oxidation, pyruvate => acetyl-CoA (M00307)
